Cardiolipin Biosynthesis CL(10:0/15:1(9Z)/20:1(13Z)/27:1(11Z)) (PW005140)

Organism: Saccharomyces cerevisiae S288C
Source: YMDB

Reactions of these enzymes among the pathway's metabolites:
1. PA(10:0/15:1(9Z)) + Hydrogen Ion + Cytidine triphosphate => Pyrophosphate + CDP-DG(10:0/15:1(9Z)); enzyme: Phosphatidate cytidylyltransferase (CDS1), Phosphatidate cytidylyltransferase, mitochondrial (TAM41)
2. CDP-DG(10:0/15:1(9Z)) + Glycerol 3-phosphate => PGP(16:0/16:0) + Hydrogen Ion + Cytidine monophosphate; enzyme: CDP-diacylglycerol--glycerol-3-phosphate 3-phosphatidyltransferase (PGS1)
3. PGP(16:0/16:0) + water => phosphate + PG(16:0/16:0); enzyme: Phosphatidylglycerophosphatase GEP4, mitochondrial (GEP4)
4. PG(16:0/16:0) + CDP-DG(20:1(13Z)/27:1(11Z)) => Cytidine monophosphate + Hydrogen Ion + CL(10:0/15:1(9Z)/20:1(13Z)/27:1(11Z)); enzyme: Cardiolipin synthase (CRD1)
5. CL(10:0/15:1(9Z)/20:1(13Z)/27:1(11Z)) => 1-MLCL(0:0/10:0/15:1(9Z)/20:1(13Z)); enzyme: Cld1p (N1P9W4)
6. 2-MLCL(16:0/16:0/16:0/0:0) => CL(10:0/15:1(9Z)/20:1(13Z)/27:1(11Z)); enzyme: Taz1p (N1NWI7)

Proteins:
Probable 1-acyl-sn-glycerol-3-phosphate acyltransferase (SLC1, YDL052C, P33333); Glycerol-3-phosphate O-acyltransferase 1 (GPT1, YBL011W, P32784); Glycerol-3-phosphate O-acyltransferase 2 (GPT2, YKR067W, P36148); Lysophospholipid acyltransferase (ALE1, YOR175C, Q08548); CDP-diacylglycerol--glycerol-3-phosphate 3-phosphatidyltransferase (PGS1, YCL004W, P25578); Phosphatidate cytidylyltransferase (CDS1, YBR029C, P38221); Cardiolipin synthase (CRD1, YDL142C, Q07560); Lipase 5 (TGL5, YOR081C, Q12043); Lipase 4 (TGL4, YKR089C, P36165); Phosphatidylglycerophosphatase GEP4, mitochondrial (GEP4, YHR100C, P38812); Taz1p (N1NWI7); Cld1p (N1P9W4); Mitochondrial distribution and morphology protein 35 (MDM35, YKL053C-A, O60200); Mitochondrial distribution and morphology protein 10 (MDM10, YAL010C, P18409); Maintenance of mitochondrial morphology protein 1 (MMM1, YLL006W, P41800); Mitochondrial distribution and morphology protein 34 (MDM34, YGL219C, P53083); Phosphatidate cytidylyltransferase, mitochondrial (TAM41, YGR046W, P53230); Protein UPS1, mitochondrial (UPS1, YLR193C, Q05776); Lysophosphatidic acid:oleoyl-CoA acyltransferase 1 (LOA1, YPR139C, Q06508); Mitochondrial distribution and morphology protein 12 (MDM12, YOL009C, Q92328)

Metabolites:
Coenzyme A; Glycerol 3-phosphate; Pyrophosphate; LPA(16:0/0:0); Cytidine triphosphate; Palmityl-CoA; Dihydroxyacetone phosphate; Cytidine monophosphate; NADPH; NADP; hexadec-2-enoyl-CoA; palmitoyl-CoA; hydron; water; phosphate; PA(16:0/16:1(9Z)); CL(10:0/15:1(9Z)/20:1(13Z)/27:1(11Z)); 1-MLCL(0:0/10:0/15:1(9Z)/20:1(13Z)); 2-MLCL(16:0/16:0/16:0/0:0); CDP-DG(10:0/15:1(9Z)); CDP-DG(20:1(13Z)/27:1(11Z)); PA(10:0/15:1(9Z)); PGP(16:0/16:0); PG(16:0/16:0); Glycerone phosphate